modelKMX_Inulinase (edkerk/pcSecYeastSpecies): Reactions with no subsystem (part 68 of 106)
Organism: an organism or community that the file does not name
17131 reactions and 738 genes.

14898. r_KLMA_10787_peptide_translation
   941 ATP + 1882 H2O + 941 GTP + 43 Val-tRNA(Val) + 30 Ile-tRNA(Ile) + 32 Leu-tRNA(Leu) + 4 Trp-tRNA(Trp) + 9 Met-tRNA(Met) + 5 Cys-tRNA(Cys) + 10 His-tRNA(His) + 20 Tyr-tRNA(Tyr) + 32 Ala-tRNA(Ala) + 25 Asn-tRNA(Asn) + 10 Gln-tRNA(Gln) + 46 Gly-tRNA(Gly) + 41 Lys-tRNA(Lys) + 18 Phe-tRNA(Phe) + 13 Pro-tRNA(Pro) + 27 Ser-tRNA(Ser) + 30 Thr-tRNA(Thr) + 24 Asp-tRNA(Asp) + 15 s_0428 + 36 s_0748 → 1882 H+ + 941 ADP + 1882 phosphate + 941 GDP + 43 tRNA(Val), cytoplasmic + 30 tRNA(Ile), cytoplasmic + 32 tRNA(Leu), cytoplasmic + 4 tRNA(Trp), cytoplasmic + 9 tRNA(Met), cytoplasmic + 5 tRNA(Cys), cytoplasmic + 10 tRNA(His), cytoplasmic + 20 tRNA(Tyr), cytoplasmic + 32 tRNA(Ala), cytoplasmic + 25 tRNA(Asn), cytoplasmic + 10 tRNA(Gln), cytoplasmic + 46 tRNA(Gly), cytoplasmic + 41 tRNA(Lys), cytoplasmic + 18 tRNA(Phe), cytoplasmic + 13 tRNA(Pro), cytoplasmic + 27 tRNA(Ser), cytoplasmic + 30 tRNA(Thr), cytoplasmic + 24 tRNA(Asp), cytoplasmic + KLMA 10787 peptide + 15 s_1583 + 36 s_1591  (cytoplasm)

14899. r_KLMA_10788_peptide_translation
   903 ATP + 1806 H2O + 903 GTP + 29 Val-tRNA(Val) + 51 Ile-tRNA(Ile) + 44 Leu-tRNA(Leu) + 15 Trp-tRNA(Trp) + 17 Met-tRNA(Met) + 14 Cys-tRNA(Cys) + 7 His-tRNA(His) + 24 Tyr-tRNA(Tyr) + 27 Ala-tRNA(Ala) + 21 Asn-tRNA(Asn) + 15 Gln-tRNA(Gln) + 22 Gly-tRNA(Gly) + 21 Lys-tRNA(Lys) + 36 Phe-tRNA(Phe) + 15 Pro-tRNA(Pro) + 29 Ser-tRNA(Ser) + 28 Thr-tRNA(Thr) + 12 Asp-tRNA(Asp) + 11 s_0428 + 13 s_0748 → 1806 H+ + 903 ADP + 1806 phosphate + 903 GDP + 29 tRNA(Val), cytoplasmic + 51 tRNA(Ile), cytoplasmic + 44 tRNA(Leu), cytoplasmic + 15 tRNA(Trp), cytoplasmic + 17 tRNA(Met), cytoplasmic + 14 tRNA(Cys), cytoplasmic + 7 tRNA(His), cytoplasmic + 24 tRNA(Tyr), cytoplasmic + 27 tRNA(Ala), cytoplasmic + 21 tRNA(Asn), cytoplasmic + 15 tRNA(Gln), cytoplasmic + 22 tRNA(Gly), cytoplasmic + 21 tRNA(Lys), cytoplasmic + 36 tRNA(Phe), cytoplasmic + 15 tRNA(Pro), cytoplasmic + 29 tRNA(Ser), cytoplasmic + 28 tRNA(Thr), cytoplasmic + 12 tRNA(Asp), cytoplasmic + KLMA 10788 peptide + 11 s_1583 + 13 s_1591  (cytoplasm)

14900. r_KLMA_10789_peptide_translation
   1169 ATP + 2338 H2O + 1169 GTP + 44 Val-tRNA(Val) + 47 Ile-tRNA(Ile) + 61 Leu-tRNA(Leu) + 11 Trp-tRNA(Trp) + 17 Met-tRNA(Met) + 13 Cys-tRNA(Cys) + 8 His-tRNA(His) + 15 Tyr-tRNA(Tyr) + 41 Ala-tRNA(Ala) + 28 Asn-tRNA(Asn) + 14 Gln-tRNA(Gln) + 44 Gly-tRNA(Gly) + 30 Lys-tRNA(Lys) + 35 Phe-tRNA(Phe) + 32 Pro-tRNA(Pro) + 52 Ser-tRNA(Ser) + 35 Thr-tRNA(Thr) + 14 Asp-tRNA(Asp) + 18 s_0428 + 25 s_0748 → 2338 H+ + 1169 ADP + 2338 phosphate + 1169 GDP + 44 tRNA(Val), cytoplasmic + 47 tRNA(Ile), cytoplasmic + 61 tRNA(Leu), cytoplasmic + 11 tRNA(Trp), cytoplasmic + 17 tRNA(Met), cytoplasmic + 13 tRNA(Cys), cytoplasmic + 8 tRNA(His), cytoplasmic + 15 tRNA(Tyr), cytoplasmic + 41 tRNA(Ala), cytoplasmic + 28 tRNA(Asn), cytoplasmic + 14 tRNA(Gln), cytoplasmic + 44 tRNA(Gly), cytoplasmic + 30 tRNA(Lys), cytoplasmic + 35 tRNA(Phe), cytoplasmic + 32 tRNA(Pro), cytoplasmic + 52 tRNA(Ser), cytoplasmic + 35 tRNA(Thr), cytoplasmic + 14 tRNA(Asp), cytoplasmic + KLMA 10789 peptide + 18 s_1583 + 25 s_1591  (cytoplasm)

14901. r_KLMA_10794_peptide_translation
   1663 ATP + 3326 H2O + 1663 GTP + 49 Val-tRNA(Val) + 49 Ile-tRNA(Ile) + 100 Leu-tRNA(Leu) + 3 Trp-tRNA(Trp) + 19 Met-tRNA(Met) + 8 Cys-tRNA(Cys) + 21 His-tRNA(His) + 23 Tyr-tRNA(Tyr) + 35 Ala-tRNA(Ala) + 50 Asn-tRNA(Asn) + 36 Gln-tRNA(Gln) + 26 Gly-tRNA(Gly) + 68 Lys-tRNA(Lys) + 34 Phe-tRNA(Phe) + 30 Pro-tRNA(Pro) + 87 Ser-tRNA(Ser) + 36 Thr-tRNA(Thr) + 62 Asp-tRNA(Asp) + 37 s_0428 + 58 s_0748 → 3326 H+ + 1663 ADP + 3326 phosphate + 1663 GDP + 49 tRNA(Val), cytoplasmic + 49 tRNA(Ile), cytoplasmic + 100 tRNA(Leu), cytoplasmic + 3 tRNA(Trp), cytoplasmic + 19 tRNA(Met), cytoplasmic + 8 tRNA(Cys), cytoplasmic + 21 tRNA(His), cytoplasmic + 23 tRNA(Tyr), cytoplasmic + 35 tRNA(Ala), cytoplasmic + 50 tRNA(Asn), cytoplasmic + 36 tRNA(Gln), cytoplasmic + 26 tRNA(Gly), cytoplasmic + 68 tRNA(Lys), cytoplasmic + 34 tRNA(Phe), cytoplasmic + 30 tRNA(Pro), cytoplasmic + 87 tRNA(Ser), cytoplasmic + 36 tRNA(Thr), cytoplasmic + 62 tRNA(Asp), cytoplasmic + KLMA 10794 peptide + 37 s_1583 + 58 s_1591  (cytoplasm)

14902. r_KLMA_10797_peptide_translation
   951 ATP + 1902 H2O + 951 GTP + 35 Val-tRNA(Val) + 33 Ile-tRNA(Ile) + 47 Leu-tRNA(Leu) + 3 Trp-tRNA(Trp) + 10 Met-tRNA(Met) + 5 Cys-tRNA(Cys) + 7 His-tRNA(His) + 15 Tyr-tRNA(Tyr) + 21 Ala-tRNA(Ala) + 23 Asn-tRNA(Asn) + 28 Gln-tRNA(Gln) + 32 Gly-tRNA(Gly) + 35 Lys-tRNA(Lys) + 28 Phe-tRNA(Phe) + 13 Pro-tRNA(Pro) + 40 Ser-tRNA(Ser) + 25 Thr-tRNA(Thr) + 28 Asp-tRNA(Asp) + 24 s_0428 + 23 s_0748 → 1902 H+ + 951 ADP + 1902 phosphate + 951 GDP + 35 tRNA(Val), cytoplasmic + 33 tRNA(Ile), cytoplasmic + 47 tRNA(Leu), cytoplasmic + 3 tRNA(Trp), cytoplasmic + 10 tRNA(Met), cytoplasmic + 5 tRNA(Cys), cytoplasmic + 7 tRNA(His), cytoplasmic + 15 tRNA(Tyr), cytoplasmic + 21 tRNA(Ala), cytoplasmic + 23 tRNA(Asn), cytoplasmic + 28 tRNA(Gln), cytoplasmic + 32 tRNA(Gly), cytoplasmic + 35 tRNA(Lys), cytoplasmic + 28 tRNA(Phe), cytoplasmic + 13 tRNA(Pro), cytoplasmic + 40 tRNA(Ser), cytoplasmic + 25 tRNA(Thr), cytoplasmic + 28 tRNA(Asp), cytoplasmic + KLMA 10797 peptide + 24 s_1583 + 23 s_1591  (cytoplasm)

14903. r_KLMA_10804_peptide_translation
   629 ATP + 1258 H2O + 629 GTP + 33 Val-tRNA(Val) + 19 Ile-tRNA(Ile) + 25 Leu-tRNA(Leu) + Trp-tRNA(Trp) + 9 Met-tRNA(Met) + 6 Cys-tRNA(Cys) + 9 His-tRNA(His) + 13 Tyr-tRNA(Tyr) + 25 Ala-tRNA(Ala) + 9 Asn-tRNA(Asn) + 18 Gln-tRNA(Gln) + 23 Gly-tRNA(Gly) + 19 Lys-tRNA(Lys) + 11 Phe-tRNA(Phe) + 13 Pro-tRNA(Pro) + 26 Ser-tRNA(Ser) + 14 Thr-tRNA(Thr) + 17 Asp-tRNA(Asp) + 12 s_0428 + 12 s_0748 → 1258 H+ + 629 ADP + 1258 phosphate + 629 GDP + 33 tRNA(Val), cytoplasmic + 19 tRNA(Ile), cytoplasmic + 25 tRNA(Leu), cytoplasmic + tRNA(Trp), cytoplasmic + 9 tRNA(Met), cytoplasmic + 6 tRNA(Cys), cytoplasmic + 9 tRNA(His), cytoplasmic + 13 tRNA(Tyr), cytoplasmic + 25 tRNA(Ala), cytoplasmic + 9 tRNA(Asn), cytoplasmic + 18 tRNA(Gln), cytoplasmic + 23 tRNA(Gly), cytoplasmic + 19 tRNA(Lys), cytoplasmic + 11 tRNA(Phe), cytoplasmic + 13 tRNA(Pro), cytoplasmic + 26 tRNA(Ser), cytoplasmic + 14 tRNA(Thr), cytoplasmic + 17 tRNA(Asp), cytoplasmic + KLMA 10804 peptide + 12 s_1583 + 12 s_1591  (cytoplasm)

14904. r_KLMA_10807_peptide_translation
   1463 ATP + 2926 H2O + 1463 GTP + 39 Val-tRNA(Val) + 50 Ile-tRNA(Ile) + 67 Leu-tRNA(Leu) + 6 Trp-tRNA(Trp) + 13 Met-tRNA(Met) + 10 Cys-tRNA(Cys) + 16 His-tRNA(His) + 22 Tyr-tRNA(Tyr) + 37 Ala-tRNA(Ala) + 43 Asn-tRNA(Asn) + 30 Gln-tRNA(Gln) + 34 Gly-tRNA(Gly) + 60 Lys-tRNA(Lys) + 49 Phe-tRNA(Phe) + 37 Pro-tRNA(Pro) + 55 Ser-tRNA(Ser) + 44 Thr-tRNA(Thr) + 38 Asp-tRNA(Asp) + 34 s_0428 + 47 s_0748 → 2926 H+ + 1463 ADP + 2926 phosphate + 1463 GDP + 39 tRNA(Val), cytoplasmic + 50 tRNA(Ile), cytoplasmic + 67 tRNA(Leu), cytoplasmic + 6 tRNA(Trp), cytoplasmic + 13 tRNA(Met), cytoplasmic + 10 tRNA(Cys), cytoplasmic + 16 tRNA(His), cytoplasmic + 22 tRNA(Tyr), cytoplasmic + 37 tRNA(Ala), cytoplasmic + 43 tRNA(Asn), cytoplasmic + 30 tRNA(Gln), cytoplasmic + 34 tRNA(Gly), cytoplasmic + 60 tRNA(Lys), cytoplasmic + 49 tRNA(Phe), cytoplasmic + 37 tRNA(Pro), cytoplasmic + 55 tRNA(Ser), cytoplasmic + 44 tRNA(Thr), cytoplasmic + 38 tRNA(Asp), cytoplasmic + KLMA 10807 peptide + 34 s_1583 + 47 s_1591  (cytoplasm)

14905. r_KLMA_10811_peptide_translation
   407 ATP + 814 H2O + 407 GTP + 14 Val-tRNA(Val) + 15 Ile-tRNA(Ile) + 22 Leu-tRNA(Leu) + 2 Trp-tRNA(Trp) + 4 Met-tRNA(Met) + 3 Cys-tRNA(Cys) + 3 His-tRNA(His) + 12 Tyr-tRNA(Tyr) + 11 Ala-tRNA(Ala) + 11 Asn-tRNA(Asn) + 14 Gln-tRNA(Gln) + 5 Gly-tRNA(Gly) + 18 Lys-tRNA(Lys) + 6 Phe-tRNA(Phe) + 5 Pro-tRNA(Pro) + 11 Ser-tRNA(Ser) + 6 Thr-tRNA(Thr) + 9 Asp-tRNA(Asp) + 12 s_0428 + 20 s_0748 → 814 H+ + 407 ADP + 814 phosphate + 407 GDP + 14 tRNA(Val), cytoplasmic + 15 tRNA(Ile), cytoplasmic + 22 tRNA(Leu), cytoplasmic + 2 tRNA(Trp), cytoplasmic + 4 tRNA(Met), cytoplasmic + 3 tRNA(Cys), cytoplasmic + 3 tRNA(His), cytoplasmic + 12 tRNA(Tyr), cytoplasmic + 11 tRNA(Ala), cytoplasmic + 11 tRNA(Asn), cytoplasmic + 14 tRNA(Gln), cytoplasmic + 5 tRNA(Gly), cytoplasmic + 18 tRNA(Lys), cytoplasmic + 6 tRNA(Phe), cytoplasmic + 5 tRNA(Pro), cytoplasmic + 11 tRNA(Ser), cytoplasmic + 6 tRNA(Thr), cytoplasmic + 9 tRNA(Asp), cytoplasmic + KLMA 10811 peptide + 12 s_1583 + 20 s_1591  (cytoplasm)

14906. r_KLMA_10818_peptide_translation
   423 ATP + 846 H2O + 423 GTP + 13 Val-tRNA(Val) + 15 Ile-tRNA(Ile) + 20 Leu-tRNA(Leu) + Trp-tRNA(Trp) + 6 Met-tRNA(Met) + 4 Cys-tRNA(Cys) + 5 His-tRNA(His) + 6 Tyr-tRNA(Tyr) + 9 Ala-tRNA(Ala) + 15 Asn-tRNA(Asn) + 14 Gln-tRNA(Gln) + 8 Gly-tRNA(Gly) + 14 Lys-tRNA(Lys) + 15 Phe-tRNA(Phe) + 14 Pro-tRNA(Pro) + 13 Ser-tRNA(Ser) + 9 Thr-tRNA(Thr) + 8 Asp-tRNA(Asp) + 6 s_0428 + 16 s_0748 → 846 H+ + 423 ADP + 846 phosphate + 423 GDP + 13 tRNA(Val), cytoplasmic + 15 tRNA(Ile), cytoplasmic + 20 tRNA(Leu), cytoplasmic + tRNA(Trp), cytoplasmic + 6 tRNA(Met), cytoplasmic + 4 tRNA(Cys), cytoplasmic + 5 tRNA(His), cytoplasmic + 6 tRNA(Tyr), cytoplasmic + 9 tRNA(Ala), cytoplasmic + 15 tRNA(Asn), cytoplasmic + 14 tRNA(Gln), cytoplasmic + 8 tRNA(Gly), cytoplasmic + 14 tRNA(Lys), cytoplasmic + 15 tRNA(Phe), cytoplasmic + 14 tRNA(Pro), cytoplasmic + 13 tRNA(Ser), cytoplasmic + 9 tRNA(Thr), cytoplasmic + 8 tRNA(Asp), cytoplasmic + KLMA 10818 peptide + 6 s_1583 + 16 s_1591  (cytoplasm)

14907. r_KLMA_10819_peptide_translation
   887 ATP + 1774 H2O + 887 GTP + 30 Val-tRNA(Val) + 34 Ile-tRNA(Ile) + 41 Leu-tRNA(Leu) + 8 Trp-tRNA(Trp) + 9 Met-tRNA(Met) + 7 Cys-tRNA(Cys) + 14 His-tRNA(His) + 20 Tyr-tRNA(Tyr) + 31 Ala-tRNA(Ala) + 20 Asn-tRNA(Asn) + 16 Gln-tRNA(Gln) + 28 Gly-tRNA(Gly) + 30 Lys-tRNA(Lys) + 21 Phe-tRNA(Phe) + 11 Pro-tRNA(Pro) + 34 Ser-tRNA(Ser) + 20 Thr-tRNA(Thr) + 22 Asp-tRNA(Asp) + 14 s_0428 + 33 s_0748 → 1774 H+ + 887 ADP + 1774 phosphate + 887 GDP + 30 tRNA(Val), cytoplasmic + 34 tRNA(Ile), cytoplasmic + 41 tRNA(Leu), cytoplasmic + 8 tRNA(Trp), cytoplasmic + 9 tRNA(Met), cytoplasmic + 7 tRNA(Cys), cytoplasmic + 14 tRNA(His), cytoplasmic + 20 tRNA(Tyr), cytoplasmic + 31 tRNA(Ala), cytoplasmic + 20 tRNA(Asn), cytoplasmic + 16 tRNA(Gln), cytoplasmic + 28 tRNA(Gly), cytoplasmic + 30 tRNA(Lys), cytoplasmic + 21 tRNA(Phe), cytoplasmic + 11 tRNA(Pro), cytoplasmic + 34 tRNA(Ser), cytoplasmic + 20 tRNA(Thr), cytoplasmic + 22 tRNA(Asp), cytoplasmic + KLMA 10819 peptide + 14 s_1583 + 33 s_1591  (cytoplasm)

14908. r_KLMA_10831_peptide_translation
   1097 ATP + 2194 H2O + 1097 GTP + 40 Val-tRNA(Val) + 63 Ile-tRNA(Ile) + 56 Leu-tRNA(Leu) + 12 Trp-tRNA(Trp) + 13 Met-tRNA(Met) + 7 Cys-tRNA(Cys) + 8 His-tRNA(His) + 25 Tyr-tRNA(Tyr) + 37 Ala-tRNA(Ala) + 31 Asn-tRNA(Asn) + 15 Gln-tRNA(Gln) + 23 Gly-tRNA(Gly) + 32 Lys-tRNA(Lys) + 32 Phe-tRNA(Phe) + 15 Pro-tRNA(Pro) + 44 Ser-tRNA(Ser) + 38 Thr-tRNA(Thr) + 19 Asp-tRNA(Asp) + 18 s_0428 + 20 s_0748 → 2194 H+ + 1097 ADP + 2194 phosphate + 1097 GDP + 40 tRNA(Val), cytoplasmic + 63 tRNA(Ile), cytoplasmic + 56 tRNA(Leu), cytoplasmic + 12 tRNA(Trp), cytoplasmic + 13 tRNA(Met), cytoplasmic + 7 tRNA(Cys), cytoplasmic + 8 tRNA(His), cytoplasmic + 25 tRNA(Tyr), cytoplasmic + 37 tRNA(Ala), cytoplasmic + 31 tRNA(Asn), cytoplasmic + 15 tRNA(Gln), cytoplasmic + 23 tRNA(Gly), cytoplasmic + 32 tRNA(Lys), cytoplasmic + 32 tRNA(Phe), cytoplasmic + 15 tRNA(Pro), cytoplasmic + 44 tRNA(Ser), cytoplasmic + 38 tRNA(Thr), cytoplasmic + 19 tRNA(Asp), cytoplasmic + KLMA 10831 peptide + 18 s_1583 + 20 s_1591  (cytoplasm)

14909. r_KLMA_10832_peptide_translation
   633 ATP + 1266 H2O + 633 GTP + 20 Val-tRNA(Val) + 22 Ile-tRNA(Ile) + 28 Leu-tRNA(Leu) + 10 Met-tRNA(Met) + 4 Cys-tRNA(Cys) + 4 His-tRNA(His) + 12 Tyr-tRNA(Tyr) + 20 Ala-tRNA(Ala) + 17 Asn-tRNA(Asn) + 11 Gln-tRNA(Gln) + 27 Gly-tRNA(Gly) + 23 Lys-tRNA(Lys) + 19 Phe-tRNA(Phe) + 17 Pro-tRNA(Pro) + 22 Ser-tRNA(Ser) + 15 Thr-tRNA(Thr) + 15 Asp-tRNA(Asp) + 10 s_0428 + 20 s_0748 → 1266 H+ + 633 ADP + 1266 phosphate + 633 GDP + 20 tRNA(Val), cytoplasmic + 22 tRNA(Ile), cytoplasmic + 28 tRNA(Leu), cytoplasmic + 10 tRNA(Met), cytoplasmic + 4 tRNA(Cys), cytoplasmic + 4 tRNA(His), cytoplasmic + 12 tRNA(Tyr), cytoplasmic + 20 tRNA(Ala), cytoplasmic + 17 tRNA(Asn), cytoplasmic + 11 tRNA(Gln), cytoplasmic + 27 tRNA(Gly), cytoplasmic + 23 tRNA(Lys), cytoplasmic + 19 tRNA(Phe), cytoplasmic + 17 tRNA(Pro), cytoplasmic + 22 tRNA(Ser), cytoplasmic + 15 tRNA(Thr), cytoplasmic + 15 tRNA(Asp), cytoplasmic + KLMA 10832 peptide + 10 s_1583 + 20 s_1591  (cytoplasm)

14910. r_KLMA_10834_peptide_translation
   967 ATP + 1934 H2O + 967 GTP + 23 Val-tRNA(Val) + 16 Ile-tRNA(Ile) + 51 Leu-tRNA(Leu) + 5 Trp-tRNA(Trp) + 8 Met-tRNA(Met) + 9 Cys-tRNA(Cys) + 12 His-tRNA(His) + 31 Tyr-tRNA(Tyr) + 28 Ala-tRNA(Ala) + 40 Asn-tRNA(Asn) + 18 Gln-tRNA(Gln) + 27 Gly-tRNA(Gly) + 30 Lys-tRNA(Lys) + 27 Phe-tRNA(Phe) + 15 Pro-tRNA(Pro) + 53 Ser-tRNA(Ser) + 25 Thr-tRNA(Thr) + 21 Asp-tRNA(Asp) + 9 s_0428 + 35 s_0748 → 1934 H+ + 967 ADP + 1934 phosphate + 967 GDP + 23 tRNA(Val), cytoplasmic + 16 tRNA(Ile), cytoplasmic + 51 tRNA(Leu), cytoplasmic + 5 tRNA(Trp), cytoplasmic + 8 tRNA(Met), cytoplasmic + 9 tRNA(Cys), cytoplasmic + 12 tRNA(His), cytoplasmic + 31 tRNA(Tyr), cytoplasmic + 28 tRNA(Ala), cytoplasmic + 40 tRNA(Asn), cytoplasmic + 18 tRNA(Gln), cytoplasmic + 27 tRNA(Gly), cytoplasmic + 30 tRNA(Lys), cytoplasmic + 27 tRNA(Phe), cytoplasmic + 15 tRNA(Pro), cytoplasmic + 53 tRNA(Ser), cytoplasmic + 25 tRNA(Thr), cytoplasmic + 21 tRNA(Asp), cytoplasmic + KLMA 10834 peptide + 9 s_1583 + 35 s_1591  (cytoplasm)

14911. r_KLMA_10836_peptide_translation
   1041 ATP + 2082 H2O + 1041 GTP + 38 Val-tRNA(Val) + 34 Ile-tRNA(Ile) + 46 Leu-tRNA(Leu) + 15 Trp-tRNA(Trp) + 19 Met-tRNA(Met) + 13 Cys-tRNA(Cys) + 8 His-tRNA(His) + 24 Tyr-tRNA(Tyr) + 50 Ala-tRNA(Ala) + 25 Asn-tRNA(Asn) + 7 Gln-tRNA(Gln) + 49 Gly-tRNA(Gly) + 16 Lys-tRNA(Lys) + 37 Phe-tRNA(Phe) + 16 Pro-tRNA(Pro) + 45 Ser-tRNA(Ser) + 30 Thr-tRNA(Thr) + 13 Asp-tRNA(Asp) + 16 s_0428 + 19 s_0748 → 2082 H+ + 1041 ADP + 2082 phosphate + 1041 GDP + 38 tRNA(Val), cytoplasmic + 34 tRNA(Ile), cytoplasmic + 46 tRNA(Leu), cytoplasmic + 15 tRNA(Trp), cytoplasmic + 19 tRNA(Met), cytoplasmic + 13 tRNA(Cys), cytoplasmic + 8 tRNA(His), cytoplasmic + 24 tRNA(Tyr), cytoplasmic + 50 tRNA(Ala), cytoplasmic + 25 tRNA(Asn), cytoplasmic + 7 tRNA(Gln), cytoplasmic + 49 tRNA(Gly), cytoplasmic + 16 tRNA(Lys), cytoplasmic + 37 tRNA(Phe), cytoplasmic + 16 tRNA(Pro), cytoplasmic + 45 tRNA(Ser), cytoplasmic + 30 tRNA(Thr), cytoplasmic + 13 tRNA(Asp), cytoplasmic + KLMA 10836 peptide + 16 s_1583 + 19 s_1591  (cytoplasm)

14912. r_KLMA_20004_peptide_translation
   1589 ATP + 3178 H2O + 1589 GTP + 66 Val-tRNA(Val) + 65 Ile-tRNA(Ile) + 66 Leu-tRNA(Leu) + 25 Trp-tRNA(Trp) + 19 Met-tRNA(Met) + 11 Cys-tRNA(Cys) + 16 His-tRNA(His) + 45 Tyr-tRNA(Tyr) + 54 Ala-tRNA(Ala) + 44 Asn-tRNA(Asn) + 23 Gln-tRNA(Gln) + 47 Gly-tRNA(Gly) + 40 Lys-tRNA(Lys) + 61 Phe-tRNA(Phe) + 40 Pro-tRNA(Pro) + 59 Ser-tRNA(Ser) + 40 Thr-tRNA(Thr) + 32 Asp-tRNA(Asp) + 21 s_0428 + 20 s_0748 → 3178 H+ + 1589 ADP + 3178 phosphate + 1589 GDP + 66 tRNA(Val), cytoplasmic + 65 tRNA(Ile), cytoplasmic + 66 tRNA(Leu), cytoplasmic + 25 tRNA(Trp), cytoplasmic + 19 tRNA(Met), cytoplasmic + 11 tRNA(Cys), cytoplasmic + 16 tRNA(His), cytoplasmic + 45 tRNA(Tyr), cytoplasmic + 54 tRNA(Ala), cytoplasmic + 44 tRNA(Asn), cytoplasmic + 23 tRNA(Gln), cytoplasmic + 47 tRNA(Gly), cytoplasmic + 40 tRNA(Lys), cytoplasmic + 61 tRNA(Phe), cytoplasmic + 40 tRNA(Pro), cytoplasmic + 59 tRNA(Ser), cytoplasmic + 40 tRNA(Thr), cytoplasmic + 32 tRNA(Asp), cytoplasmic + KLMA 20004 peptide + 21 s_1583 + 20 s_1591  (cytoplasm)

14913. r_KLMA_20005_peptide_translation
   839 ATP + 1678 H2O + 839 GTP + 25 Val-tRNA(Val) + 33 Ile-tRNA(Ile) + 38 Leu-tRNA(Leu) + 10 Met-tRNA(Met) + 5 Cys-tRNA(Cys) + 13 His-tRNA(His) + 16 Tyr-tRNA(Tyr) + 40 Ala-tRNA(Ala) + 25 Asn-tRNA(Asn) + 13 Gln-tRNA(Gln) + 30 Gly-tRNA(Gly) + 30 Lys-tRNA(Lys) + 13 Phe-tRNA(Phe) + 20 Pro-tRNA(Pro) + 20 Ser-tRNA(Ser) + 27 Thr-tRNA(Thr) + 18 Asp-tRNA(Asp) + 14 s_0428 + 29 s_0748 → 1678 H+ + 839 ADP + 1678 phosphate + 839 GDP + 25 tRNA(Val), cytoplasmic + 33 tRNA(Ile), cytoplasmic + 38 tRNA(Leu), cytoplasmic + 10 tRNA(Met), cytoplasmic + 5 tRNA(Cys), cytoplasmic + 13 tRNA(His), cytoplasmic + 16 tRNA(Tyr), cytoplasmic + 40 tRNA(Ala), cytoplasmic + 25 tRNA(Asn), cytoplasmic + 13 tRNA(Gln), cytoplasmic + 30 tRNA(Gly), cytoplasmic + 30 tRNA(Lys), cytoplasmic + 13 tRNA(Phe), cytoplasmic + 20 tRNA(Pro), cytoplasmic + 20 tRNA(Ser), cytoplasmic + 27 tRNA(Thr), cytoplasmic + 18 tRNA(Asp), cytoplasmic + KLMA 20005 peptide + 14 s_1583 + 29 s_1591  (cytoplasm)

14914. r_KLMA_20008_peptide_translation
   1481 ATP + 2962 H2O + 1481 GTP + 40 Val-tRNA(Val) + 57 Ile-tRNA(Ile) + 66 Leu-tRNA(Leu) + 23 Trp-tRNA(Trp) + 13 Met-tRNA(Met) + 14 Cys-tRNA(Cys) + 20 His-tRNA(His) + 41 Tyr-tRNA(Tyr) + 41 Ala-tRNA(Ala) + 36 Asn-tRNA(Asn) + 20 Gln-tRNA(Gln) + 38 Gly-tRNA(Gly) + 44 Lys-tRNA(Lys) + 40 Phe-tRNA(Phe) + 33 Pro-tRNA(Pro) + 59 Ser-tRNA(Ser) + 47 Thr-tRNA(Thr) + 37 Asp-tRNA(Asp) + 43 s_0428 + 28 s_0748 → 2962 H+ + 1481 ADP + 2962 phosphate + 1481 GDP + 40 tRNA(Val), cytoplasmic + 57 tRNA(Ile), cytoplasmic + 66 tRNA(Leu), cytoplasmic + 23 tRNA(Trp), cytoplasmic + 13 tRNA(Met), cytoplasmic + 14 tRNA(Cys), cytoplasmic + 20 tRNA(His), cytoplasmic + 41 tRNA(Tyr), cytoplasmic + 41 tRNA(Ala), cytoplasmic + 36 tRNA(Asn), cytoplasmic + 20 tRNA(Gln), cytoplasmic + 38 tRNA(Gly), cytoplasmic + 44 tRNA(Lys), cytoplasmic + 40 tRNA(Phe), cytoplasmic + 33 tRNA(Pro), cytoplasmic + 59 tRNA(Ser), cytoplasmic + 47 tRNA(Thr), cytoplasmic + 37 tRNA(Asp), cytoplasmic + KLMA 20008 peptide + 43 s_1583 + 28 s_1591  (cytoplasm)

14915. r_KLMA_20009_peptide_translation
   555 ATP + 1110 H2O + 555 GTP + 16 Val-tRNA(Val) + 16 Ile-tRNA(Ile) + 29 Leu-tRNA(Leu) + 5 Trp-tRNA(Trp) + 5 Met-tRNA(Met) + Cys-tRNA(Cys) + 6 His-tRNA(His) + 7 Tyr-tRNA(Tyr) + 25 Ala-tRNA(Ala) + 9 Asn-tRNA(Asn) + 9 Gln-tRNA(Gln) + 27 Gly-tRNA(Gly) + 9 Lys-tRNA(Lys) + 30 Phe-tRNA(Phe) + 11 Pro-tRNA(Pro) + 19 Ser-tRNA(Ser) + 22 Thr-tRNA(Thr) + 8 Asp-tRNA(Asp) + 10 s_0428 + 13 s_0748 → 1110 H+ + 555 ADP + 1110 phosphate + 555 GDP + 16 tRNA(Val), cytoplasmic + 16 tRNA(Ile), cytoplasmic + 29 tRNA(Leu), cytoplasmic + 5 tRNA(Trp), cytoplasmic + 5 tRNA(Met), cytoplasmic + tRNA(Cys), cytoplasmic + 6 tRNA(His), cytoplasmic + 7 tRNA(Tyr), cytoplasmic + 25 tRNA(Ala), cytoplasmic + 9 tRNA(Asn), cytoplasmic + 9 tRNA(Gln), cytoplasmic + 27 tRNA(Gly), cytoplasmic + 9 tRNA(Lys), cytoplasmic + 30 tRNA(Phe), cytoplasmic + 11 tRNA(Pro), cytoplasmic + 19 tRNA(Ser), cytoplasmic + 22 tRNA(Thr), cytoplasmic + 8 tRNA(Asp), cytoplasmic + KLMA 20009 peptide + 10 s_1583 + 13 s_1591  (cytoplasm)

14916. r_KLMA_20023_peptide_translation
   1769 ATP + 3538 H2O + 1769 GTP + 55 Val-tRNA(Val) + 56 Ile-tRNA(Ile) + 87 Leu-tRNA(Leu) + 20 Trp-tRNA(Trp) + 18 Met-tRNA(Met) + 11 Cys-tRNA(Cys) + 16 His-tRNA(His) + 32 Tyr-tRNA(Tyr) + 54 Ala-tRNA(Ala) + 43 Asn-tRNA(Asn) + 38 Gln-tRNA(Gln) + 48 Gly-tRNA(Gly) + 68 Lys-tRNA(Lys) + 31 Phe-tRNA(Phe) + 37 Pro-tRNA(Pro) + 72 Ser-tRNA(Ser) + 46 Thr-tRNA(Thr) + 54 Asp-tRNA(Asp) + 38 s_0428 + 60 s_0748 → 3538 H+ + 1769 ADP + 3538 phosphate + 1769 GDP + 55 tRNA(Val), cytoplasmic + 56 tRNA(Ile), cytoplasmic + 87 tRNA(Leu), cytoplasmic + 20 tRNA(Trp), cytoplasmic + 18 tRNA(Met), cytoplasmic + 11 tRNA(Cys), cytoplasmic + 16 tRNA(His), cytoplasmic + 32 tRNA(Tyr), cytoplasmic + 54 tRNA(Ala), cytoplasmic + 43 tRNA(Asn), cytoplasmic + 38 tRNA(Gln), cytoplasmic + 48 tRNA(Gly), cytoplasmic + 68 tRNA(Lys), cytoplasmic + 31 tRNA(Phe), cytoplasmic + 37 tRNA(Pro), cytoplasmic + 72 tRNA(Ser), cytoplasmic + 46 tRNA(Thr), cytoplasmic + 54 tRNA(Asp), cytoplasmic + KLMA 20023 peptide + 38 s_1583 + 60 s_1591  (cytoplasm)

14917. r_KLMA_20033_peptide_translation
   987 ATP + 1974 H2O + 987 GTP + 32 Val-tRNA(Val) + 23 Ile-tRNA(Ile) + 66 Leu-tRNA(Leu) + 11 Trp-tRNA(Trp) + 14 Met-tRNA(Met) + Cys-tRNA(Cys) + 9 His-tRNA(His) + 9 Tyr-tRNA(Tyr) + 43 Ala-tRNA(Ala) + 17 Asn-tRNA(Asn) + 13 Gln-tRNA(Gln) + 38 Gly-tRNA(Gly) + 36 Lys-tRNA(Lys) + 26 Phe-tRNA(Phe) + 21 Pro-tRNA(Pro) + 41 Ser-tRNA(Ser) + 34 Thr-tRNA(Thr) + 9 Asp-tRNA(Asp) + 26 s_0428 + 24 s_0748 → 1974 H+ + 987 ADP + 1974 phosphate + 987 GDP + 32 tRNA(Val), cytoplasmic + 23 tRNA(Ile), cytoplasmic + 66 tRNA(Leu), cytoplasmic + 11 tRNA(Trp), cytoplasmic + 14 tRNA(Met), cytoplasmic + tRNA(Cys), cytoplasmic + 9 tRNA(His), cytoplasmic + 9 tRNA(Tyr), cytoplasmic + 43 tRNA(Ala), cytoplasmic + 17 tRNA(Asn), cytoplasmic + 13 tRNA(Gln), cytoplasmic + 38 tRNA(Gly), cytoplasmic + 36 tRNA(Lys), cytoplasmic + 26 tRNA(Phe), cytoplasmic + 21 tRNA(Pro), cytoplasmic + 41 tRNA(Ser), cytoplasmic + 34 tRNA(Thr), cytoplasmic + 9 tRNA(Asp), cytoplasmic + KLMA 20033 peptide + 26 s_1583 + 24 s_1591  (cytoplasm)

14918. r_KLMA_20042_peptide_translation
   1049 ATP + 2098 H2O + 1049 GTP + 40 Val-tRNA(Val) + 31 Ile-tRNA(Ile) + 44 Leu-tRNA(Leu) + 5 Trp-tRNA(Trp) + 12 Met-tRNA(Met) + 4 Cys-tRNA(Cys) + 17 His-tRNA(His) + 15 Tyr-tRNA(Tyr) + 38 Ala-tRNA(Ala) + 25 Asn-tRNA(Asn) + 16 Gln-tRNA(Gln) + 35 Gly-tRNA(Gly) + 29 Lys-tRNA(Lys) + 21 Phe-tRNA(Phe) + 34 Pro-tRNA(Pro) + 34 Ser-tRNA(Ser) + 30 Thr-tRNA(Thr) + 34 Asp-tRNA(Asp) + 27 s_0428 + 33 s_0748 → 2098 H+ + 1049 ADP + 2098 phosphate + 1049 GDP + 40 tRNA(Val), cytoplasmic + 31 tRNA(Ile), cytoplasmic + 44 tRNA(Leu), cytoplasmic + 5 tRNA(Trp), cytoplasmic + 12 tRNA(Met), cytoplasmic + 4 tRNA(Cys), cytoplasmic + 17 tRNA(His), cytoplasmic + 15 tRNA(Tyr), cytoplasmic + 38 tRNA(Ala), cytoplasmic + 25 tRNA(Asn), cytoplasmic + 16 tRNA(Gln), cytoplasmic + 35 tRNA(Gly), cytoplasmic + 29 tRNA(Lys), cytoplasmic + 21 tRNA(Phe), cytoplasmic + 34 tRNA(Pro), cytoplasmic + 34 tRNA(Ser), cytoplasmic + 30 tRNA(Thr), cytoplasmic + 34 tRNA(Asp), cytoplasmic + KLMA 20042 peptide + 27 s_1583 + 33 s_1591  (cytoplasm)

14919. r_KLMA_20043_peptide_translation
   729 ATP + 1458 H2O + 729 GTP + 19 Val-tRNA(Val) + 23 Ile-tRNA(Ile) + 45 Leu-tRNA(Leu) + 2 Trp-tRNA(Trp) + 11 Met-tRNA(Met) + 4 Cys-tRNA(Cys) + 7 His-tRNA(His) + 8 Tyr-tRNA(Tyr) + 22 Ala-tRNA(Ala) + 12 Asn-tRNA(Asn) + 23 Gln-tRNA(Gln) + 24 Gly-tRNA(Gly) + 24 Lys-tRNA(Lys) + 15 Phe-tRNA(Phe) + 20 Pro-tRNA(Pro) + 24 Ser-tRNA(Ser) + 23 Thr-tRNA(Thr) + 20 Asp-tRNA(Asp) + 17 s_0428 + 21 s_0748 → 1458 H+ + 729 ADP + 1458 phosphate + 729 GDP + 19 tRNA(Val), cytoplasmic + 23 tRNA(Ile), cytoplasmic + 45 tRNA(Leu), cytoplasmic + 2 tRNA(Trp), cytoplasmic + 11 tRNA(Met), cytoplasmic + 4 tRNA(Cys), cytoplasmic + 7 tRNA(His), cytoplasmic + 8 tRNA(Tyr), cytoplasmic + 22 tRNA(Ala), cytoplasmic + 12 tRNA(Asn), cytoplasmic + 23 tRNA(Gln), cytoplasmic + 24 tRNA(Gly), cytoplasmic + 24 tRNA(Lys), cytoplasmic + 15 tRNA(Phe), cytoplasmic + 20 tRNA(Pro), cytoplasmic + 24 tRNA(Ser), cytoplasmic + 23 tRNA(Thr), cytoplasmic + 20 tRNA(Asp), cytoplasmic + KLMA 20043 peptide + 17 s_1583 + 21 s_1591  (cytoplasm)

14920. r_KLMA_20046_peptide_translation
   1421 ATP + 2842 H2O + 1421 GTP + 62 Val-tRNA(Val) + 40 Ile-tRNA(Ile) + 62 Leu-tRNA(Leu) + 5 Trp-tRNA(Trp) + 12 Met-tRNA(Met) + 5 Cys-tRNA(Cys) + 19 His-tRNA(His) + 19 Tyr-tRNA(Tyr) + 62 Ala-tRNA(Ala) + 22 Asn-tRNA(Asn) + 30 Gln-tRNA(Gln) + 70 Gly-tRNA(Gly) + 42 Lys-tRNA(Lys) + 28 Phe-tRNA(Phe) + 31 Pro-tRNA(Pro) + 47 Ser-tRNA(Ser) + 38 Thr-tRNA(Thr) + 37 Asp-tRNA(Asp) + 31 s_0428 + 48 s_0748 → 2842 H+ + 1421 ADP + 2842 phosphate + 1421 GDP + 62 tRNA(Val), cytoplasmic + 40 tRNA(Ile), cytoplasmic + 62 tRNA(Leu), cytoplasmic + 5 tRNA(Trp), cytoplasmic + 12 tRNA(Met), cytoplasmic + 5 tRNA(Cys), cytoplasmic + 19 tRNA(His), cytoplasmic + 19 tRNA(Tyr), cytoplasmic + 62 tRNA(Ala), cytoplasmic + 22 tRNA(Asn), cytoplasmic + 30 tRNA(Gln), cytoplasmic + 70 tRNA(Gly), cytoplasmic + 42 tRNA(Lys), cytoplasmic + 28 tRNA(Phe), cytoplasmic + 31 tRNA(Pro), cytoplasmic + 47 tRNA(Ser), cytoplasmic + 38 tRNA(Thr), cytoplasmic + 37 tRNA(Asp), cytoplasmic + KLMA 20046 peptide + 31 s_1583 + 48 s_1591  (cytoplasm)

14921. r_KLMA_20048_peptide_translation
   1503 ATP + 3006 H2O + 1503 GTP + 43 Val-tRNA(Val) + 44 Ile-tRNA(Ile) + 74 Leu-tRNA(Leu) + 15 Trp-tRNA(Trp) + 15 Met-tRNA(Met) + 5 Cys-tRNA(Cys) + 20 His-tRNA(His) + 31 Tyr-tRNA(Tyr) + 31 Ala-tRNA(Ala) + 50 Asn-tRNA(Asn) + 34 Gln-tRNA(Gln) + 38 Gly-tRNA(Gly) + 52 Lys-tRNA(Lys) + 41 Phe-tRNA(Phe) + 31 Pro-tRNA(Pro) + 58 Ser-tRNA(Ser) + 29 Thr-tRNA(Thr) + 54 Asp-tRNA(Asp) + 25 s_0428 + 61 s_0748 → 3006 H+ + 1503 ADP + 3006 phosphate + 1503 GDP + 43 tRNA(Val), cytoplasmic + 44 tRNA(Ile), cytoplasmic + 74 tRNA(Leu), cytoplasmic + 15 tRNA(Trp), cytoplasmic + 15 tRNA(Met), cytoplasmic + 5 tRNA(Cys), cytoplasmic + 20 tRNA(His), cytoplasmic + 31 tRNA(Tyr), cytoplasmic + 31 tRNA(Ala), cytoplasmic + 50 tRNA(Asn), cytoplasmic + 34 tRNA(Gln), cytoplasmic + 38 tRNA(Gly), cytoplasmic + 52 tRNA(Lys), cytoplasmic + 41 tRNA(Phe), cytoplasmic + 31 tRNA(Pro), cytoplasmic + 58 tRNA(Ser), cytoplasmic + 29 tRNA(Thr), cytoplasmic + 54 tRNA(Asp), cytoplasmic + KLMA 20048 peptide + 25 s_1583 + 61 s_1591  (cytoplasm)

14922. r_KLMA_20050_peptide_translation
   691 ATP + 1382 H2O + 691 GTP + 11 Val-tRNA(Val) + 21 Ile-tRNA(Ile) + 25 Leu-tRNA(Leu) + 5 Trp-tRNA(Trp) + 12 Met-tRNA(Met) + 3 Cys-tRNA(Cys) + 14 His-tRNA(His) + 20 Tyr-tRNA(Tyr) + 17 Ala-tRNA(Ala) + 17 Asn-tRNA(Asn) + 18 Gln-tRNA(Gln) + 18 Gly-tRNA(Gly) + 32 Lys-tRNA(Lys) + 15 Phe-tRNA(Phe) + 12 Pro-tRNA(Pro) + 22 Ser-tRNA(Ser) + 10 Thr-tRNA(Thr) + 29 Asp-tRNA(Asp) + 15 s_0428 + 29 s_0748 → 1382 H+ + 691 ADP + 1382 phosphate + 691 GDP + 11 tRNA(Val), cytoplasmic + 21 tRNA(Ile), cytoplasmic + 25 tRNA(Leu), cytoplasmic + 5 tRNA(Trp), cytoplasmic + 12 tRNA(Met), cytoplasmic + 3 tRNA(Cys), cytoplasmic + 14 tRNA(His), cytoplasmic + 20 tRNA(Tyr), cytoplasmic + 17 tRNA(Ala), cytoplasmic + 17 tRNA(Asn), cytoplasmic + 18 tRNA(Gln), cytoplasmic + 18 tRNA(Gly), cytoplasmic + 32 tRNA(Lys), cytoplasmic + 15 tRNA(Phe), cytoplasmic + 12 tRNA(Pro), cytoplasmic + 22 tRNA(Ser), cytoplasmic + 10 tRNA(Thr), cytoplasmic + 29 tRNA(Asp), cytoplasmic + KLMA 20050 peptide + 15 s_1583 + 29 s_1591  (cytoplasm)

14923. r_KLMA_20057_peptide_translation
   617 ATP + 1234 H2O + 617 GTP + 21 Val-tRNA(Val) + 15 Ile-tRNA(Ile) + 29 Leu-tRNA(Leu) + 4 Trp-tRNA(Trp) + 6 Met-tRNA(Met) + 4 Cys-tRNA(Cys) + 7 His-tRNA(His) + 17 Tyr-tRNA(Tyr) + 18 Ala-tRNA(Ala) + 16 Asn-tRNA(Asn) + 7 Gln-tRNA(Gln) + 13 Gly-tRNA(Gly) + 34 Lys-tRNA(Lys) + 14 Phe-tRNA(Phe) + 13 Pro-tRNA(Pro) + 21 Ser-tRNA(Ser) + 27 Thr-tRNA(Thr) + 25 Asp-tRNA(Asp) + 6 s_0428 + 11 s_0748 → 1234 H+ + 617 ADP + 1234 phosphate + 617 GDP + 21 tRNA(Val), cytoplasmic + 15 tRNA(Ile), cytoplasmic + 29 tRNA(Leu), cytoplasmic + 4 tRNA(Trp), cytoplasmic + 6 tRNA(Met), cytoplasmic + 4 tRNA(Cys), cytoplasmic + 7 tRNA(His), cytoplasmic + 17 tRNA(Tyr), cytoplasmic + 18 tRNA(Ala), cytoplasmic + 16 tRNA(Asn), cytoplasmic + 7 tRNA(Gln), cytoplasmic + 13 tRNA(Gly), cytoplasmic + 34 tRNA(Lys), cytoplasmic + 14 tRNA(Phe), cytoplasmic + 13 tRNA(Pro), cytoplasmic + 21 tRNA(Ser), cytoplasmic + 27 tRNA(Thr), cytoplasmic + 25 tRNA(Asp), cytoplasmic + KLMA 20057 peptide + 6 s_1583 + 11 s_1591  (cytoplasm)

14924. r_KLMA_20062_peptide_translation
   587 ATP + 1174 H2O + 587 GTP + 19 Val-tRNA(Val) + 22 Ile-tRNA(Ile) + 22 Leu-tRNA(Leu) + 7 Trp-tRNA(Trp) + 7 Met-tRNA(Met) + 5 Cys-tRNA(Cys) + 8 His-tRNA(His) + 10 Tyr-tRNA(Tyr) + 13 Ala-tRNA(Ala) + 13 Asn-tRNA(Asn) + 13 Gln-tRNA(Gln) + 18 Gly-tRNA(Gly) + 20 Lys-tRNA(Lys) + 12 Phe-tRNA(Phe) + 19 Pro-tRNA(Pro) + 12 Ser-tRNA(Ser) + 18 Thr-tRNA(Thr) + 24 Asp-tRNA(Asp) + 13 s_0428 + 18 s_0748 → 1174 H+ + 587 ADP + 1174 phosphate + 587 GDP + 19 tRNA(Val), cytoplasmic + 22 tRNA(Ile), cytoplasmic + 22 tRNA(Leu), cytoplasmic + 7 tRNA(Trp), cytoplasmic + 7 tRNA(Met), cytoplasmic + 5 tRNA(Cys), cytoplasmic + 8 tRNA(His), cytoplasmic + 10 tRNA(Tyr), cytoplasmic + 13 tRNA(Ala), cytoplasmic + 13 tRNA(Asn), cytoplasmic + 13 tRNA(Gln), cytoplasmic + 18 tRNA(Gly), cytoplasmic + 20 tRNA(Lys), cytoplasmic + 12 tRNA(Phe), cytoplasmic + 19 tRNA(Pro), cytoplasmic + 12 tRNA(Ser), cytoplasmic + 18 tRNA(Thr), cytoplasmic + 24 tRNA(Asp), cytoplasmic + KLMA 20062 peptide + 13 s_1583 + 18 s_1591  (cytoplasm)

14925. r_KLMA_20074_peptide_translation
   2265 ATP + 4530 H2O + 2265 GTP + 92 Val-tRNA(Val) + 61 Ile-tRNA(Ile) + 95 Leu-tRNA(Leu) + 13 Trp-tRNA(Trp) + 25 Met-tRNA(Met) + 11 Cys-tRNA(Cys) + 34 His-tRNA(His) + 26 Tyr-tRNA(Tyr) + 62 Ala-tRNA(Ala) + 60 Asn-tRNA(Asn) + 49 Gln-tRNA(Gln) + 68 Gly-tRNA(Gly) + 61 Lys-tRNA(Lys) + 50 Phe-tRNA(Phe) + 61 Pro-tRNA(Pro) + 134 Ser-tRNA(Ser) + 43 Thr-tRNA(Thr) + 55 Asp-tRNA(Asp) + 50 s_0428 + 82 s_0748 → 4530 H+ + 2265 ADP + 4530 phosphate + 2265 GDP + 92 tRNA(Val), cytoplasmic + 61 tRNA(Ile), cytoplasmic + 95 tRNA(Leu), cytoplasmic + 13 tRNA(Trp), cytoplasmic + 25 tRNA(Met), cytoplasmic + 11 tRNA(Cys), cytoplasmic + 34 tRNA(His), cytoplasmic + 26 tRNA(Tyr), cytoplasmic + 62 tRNA(Ala), cytoplasmic + 60 tRNA(Asn), cytoplasmic + 49 tRNA(Gln), cytoplasmic + 68 tRNA(Gly), cytoplasmic + 61 tRNA(Lys), cytoplasmic + 50 tRNA(Phe), cytoplasmic + 61 tRNA(Pro), cytoplasmic + 134 tRNA(Ser), cytoplasmic + 43 tRNA(Thr), cytoplasmic + 55 tRNA(Asp), cytoplasmic + KLMA 20074 peptide + 50 s_1583 + 82 s_1591  (cytoplasm)

14926. r_KLMA_20085_peptide_translation
   425 ATP + 850 H2O + 425 GTP + 23 Val-tRNA(Val) + 25 Ile-tRNA(Ile) + 20 Leu-tRNA(Leu) + 4 Trp-tRNA(Trp) + 6 Met-tRNA(Met) + 3 Cys-tRNA(Cys) + 2 His-tRNA(His) + 8 Tyr-tRNA(Tyr) + 21 Ala-tRNA(Ala) + 7 Asn-tRNA(Asn) + 23 Gly-tRNA(Gly) + 11 Lys-tRNA(Lys) + 11 Phe-tRNA(Phe) + 3 Pro-tRNA(Pro) + 19 Ser-tRNA(Ser) + 14 Thr-tRNA(Thr) + 3 Asp-tRNA(Asp) + 3 s_0428 + 6 s_0748 → 850 H+ + 425 ADP + 850 phosphate + 425 GDP + 23 tRNA(Val), cytoplasmic + 25 tRNA(Ile), cytoplasmic + 20 tRNA(Leu), cytoplasmic + 4 tRNA(Trp), cytoplasmic + 6 tRNA(Met), cytoplasmic + 3 tRNA(Cys), cytoplasmic + 2 tRNA(His), cytoplasmic + 8 tRNA(Tyr), cytoplasmic + 21 tRNA(Ala), cytoplasmic + 7 tRNA(Asn), cytoplasmic + 23 tRNA(Gly), cytoplasmic + 11 tRNA(Lys), cytoplasmic + 11 tRNA(Phe), cytoplasmic + 3 tRNA(Pro), cytoplasmic + 19 tRNA(Ser), cytoplasmic + 14 tRNA(Thr), cytoplasmic + 3 tRNA(Asp), cytoplasmic + KLMA 20085 peptide + 3 s_1583 + 6 s_1591  (cytoplasm)

14927. r_KLMA_20086_peptide_translation
   717 ATP + 1434 H2O + 717 GTP + 21 Val-tRNA(Val) + 25 Ile-tRNA(Ile) + 43 Leu-tRNA(Leu) + 2 Trp-tRNA(Trp) + 8 Met-tRNA(Met) + 6 Cys-tRNA(Cys) + 6 His-tRNA(His) + 11 Tyr-tRNA(Tyr) + 26 Ala-tRNA(Ala) + 17 Asn-tRNA(Asn) + 11 Gln-tRNA(Gln) + 28 Gly-tRNA(Gly) + 12 Lys-tRNA(Lys) + 10 Phe-tRNA(Phe) + 28 Pro-tRNA(Pro) + 22 Ser-tRNA(Ser) + 27 Thr-tRNA(Thr) + 22 Asp-tRNA(Asp) + 17 s_0428 + 16 s_0748 → 1434 H+ + 717 ADP + 1434 phosphate + 717 GDP + 21 tRNA(Val), cytoplasmic + 25 tRNA(Ile), cytoplasmic + 43 tRNA(Leu), cytoplasmic + 2 tRNA(Trp), cytoplasmic + 8 tRNA(Met), cytoplasmic + 6 tRNA(Cys), cytoplasmic + 6 tRNA(His), cytoplasmic + 11 tRNA(Tyr), cytoplasmic + 26 tRNA(Ala), cytoplasmic + 17 tRNA(Asn), cytoplasmic + 11 tRNA(Gln), cytoplasmic + 28 tRNA(Gly), cytoplasmic + 12 tRNA(Lys), cytoplasmic + 10 tRNA(Phe), cytoplasmic + 28 tRNA(Pro), cytoplasmic + 22 tRNA(Ser), cytoplasmic + 27 tRNA(Thr), cytoplasmic + 22 tRNA(Asp), cytoplasmic + KLMA 20086 peptide + 17 s_1583 + 16 s_1591  (cytoplasm)

14928. r_KLMA_20093_peptide_translation
   501 ATP + 1002 H2O + 501 GTP + 14 Val-tRNA(Val) + 18 Ile-tRNA(Ile) + 24 Leu-tRNA(Leu) + 2 Trp-tRNA(Trp) + 6 Met-tRNA(Met) + 3 Cys-tRNA(Cys) + 5 His-tRNA(His) + 5 Tyr-tRNA(Tyr) + 19 Ala-tRNA(Ala) + 11 Asn-tRNA(Asn) + 5 Gln-tRNA(Gln) + 13 Gly-tRNA(Gly) + 19 Lys-tRNA(Lys) + 9 Phe-tRNA(Phe) + 10 Pro-tRNA(Pro) + 18 Ser-tRNA(Ser) + 20 Thr-tRNA(Thr) + 21 Asp-tRNA(Asp) + 11 s_0428 + 17 s_0748 → 1002 H+ + 501 ADP + 1002 phosphate + 501 GDP + 14 tRNA(Val), cytoplasmic + 18 tRNA(Ile), cytoplasmic + 24 tRNA(Leu), cytoplasmic + 2 tRNA(Trp), cytoplasmic + 6 tRNA(Met), cytoplasmic + 3 tRNA(Cys), cytoplasmic + 5 tRNA(His), cytoplasmic + 5 tRNA(Tyr), cytoplasmic + 19 tRNA(Ala), cytoplasmic + 11 tRNA(Asn), cytoplasmic + 5 tRNA(Gln), cytoplasmic + 13 tRNA(Gly), cytoplasmic + 19 tRNA(Lys), cytoplasmic + 9 tRNA(Phe), cytoplasmic + 10 tRNA(Pro), cytoplasmic + 18 tRNA(Ser), cytoplasmic + 20 tRNA(Thr), cytoplasmic + 21 tRNA(Asp), cytoplasmic + KLMA 20093 peptide + 11 s_1583 + 17 s_1591  (cytoplasm)

14929. r_KLMA_20098_peptide_translation
   523 ATP + 1046 H2O + 523 GTP + 16 Val-tRNA(Val) + 13 Ile-tRNA(Ile) + 29 Leu-tRNA(Leu) + 6 Trp-tRNA(Trp) + 4 Met-tRNA(Met) + 6 His-tRNA(His) + 7 Tyr-tRNA(Tyr) + 32 Ala-tRNA(Ala) + 10 Asn-tRNA(Asn) + 9 Gln-tRNA(Gln) + 12 Gly-tRNA(Gly) + 25 Lys-tRNA(Lys) + 5 Phe-tRNA(Phe) + 16 Pro-tRNA(Pro) + 16 Ser-tRNA(Ser) + 10 Thr-tRNA(Thr) + 17 Asp-tRNA(Asp) + 11 s_0428 + 17 s_0748 → 1046 H+ + 523 ADP + 1046 phosphate + 523 GDP + 16 tRNA(Val), cytoplasmic + 13 tRNA(Ile), cytoplasmic + 29 tRNA(Leu), cytoplasmic + 6 tRNA(Trp), cytoplasmic + 4 tRNA(Met), cytoplasmic + 6 tRNA(His), cytoplasmic + 7 tRNA(Tyr), cytoplasmic + 32 tRNA(Ala), cytoplasmic + 10 tRNA(Asn), cytoplasmic + 9 tRNA(Gln), cytoplasmic + 12 tRNA(Gly), cytoplasmic + 25 tRNA(Lys), cytoplasmic + 5 tRNA(Phe), cytoplasmic + 16 tRNA(Pro), cytoplasmic + 16 tRNA(Ser), cytoplasmic + 10 tRNA(Thr), cytoplasmic + 17 tRNA(Asp), cytoplasmic + KLMA 20098 peptide + 11 s_1583 + 17 s_1591  (cytoplasm)

14930. r_KLMA_20099_peptide_translation
   557 ATP + 1114 H2O + 557 GTP + 18 Val-tRNA(Val) + 18 Ile-tRNA(Ile) + 30 Leu-tRNA(Leu) + 5 Trp-tRNA(Trp) + 7 Met-tRNA(Met) + 2 Cys-tRNA(Cys) + 4 His-tRNA(His) + 11 Tyr-tRNA(Tyr) + 22 Ala-tRNA(Ala) + 10 Asn-tRNA(Asn) + 12 Gln-tRNA(Gln) + 29 Gly-tRNA(Gly) + 13 Lys-tRNA(Lys) + 23 Phe-tRNA(Phe) + 12 Pro-tRNA(Pro) + 14 Ser-tRNA(Ser) + 25 Thr-tRNA(Thr) + 8 Asp-tRNA(Asp) + 4 s_0428 + 11 s_0748 → 1114 H+ + 557 ADP + 1114 phosphate + 557 GDP + 18 tRNA(Val), cytoplasmic + 18 tRNA(Ile), cytoplasmic + 30 tRNA(Leu), cytoplasmic + 5 tRNA(Trp), cytoplasmic + 7 tRNA(Met), cytoplasmic + 2 tRNA(Cys), cytoplasmic + 4 tRNA(His), cytoplasmic + 11 tRNA(Tyr), cytoplasmic + 22 tRNA(Ala), cytoplasmic + 10 tRNA(Asn), cytoplasmic + 12 tRNA(Gln), cytoplasmic + 29 tRNA(Gly), cytoplasmic + 13 tRNA(Lys), cytoplasmic + 23 tRNA(Phe), cytoplasmic + 12 tRNA(Pro), cytoplasmic + 14 tRNA(Ser), cytoplasmic + 25 tRNA(Thr), cytoplasmic + 8 tRNA(Asp), cytoplasmic + KLMA 20099 peptide + 4 s_1583 + 11 s_1591  (cytoplasm)

14931. r_KLMA_20105_peptide_translation
   961 ATP + 1922 H2O + 961 GTP + 32 Val-tRNA(Val) + 20 Ile-tRNA(Ile) + 62 Leu-tRNA(Leu) + 6 Trp-tRNA(Trp) + 5 Met-tRNA(Met) + Cys-tRNA(Cys) + 13 His-tRNA(His) + 19 Tyr-tRNA(Tyr) + 37 Ala-tRNA(Ala) + 17 Asn-tRNA(Asn) + 17 Gln-tRNA(Gln) + 40 Gly-tRNA(Gly) + 40 Lys-tRNA(Lys) + 18 Phe-tRNA(Phe) + 22 Pro-tRNA(Pro) + 33 Ser-tRNA(Ser) + 21 Thr-tRNA(Thr) + 20 Asp-tRNA(Asp) + 21 s_0428 + 36 s_0748 → 1922 H+ + 961 ADP + 1922 phosphate + 961 GDP + 32 tRNA(Val), cytoplasmic + 20 tRNA(Ile), cytoplasmic + 62 tRNA(Leu), cytoplasmic + 6 tRNA(Trp), cytoplasmic + 5 tRNA(Met), cytoplasmic + tRNA(Cys), cytoplasmic + 13 tRNA(His), cytoplasmic + 19 tRNA(Tyr), cytoplasmic + 37 tRNA(Ala), cytoplasmic + 17 tRNA(Asn), cytoplasmic + 17 tRNA(Gln), cytoplasmic + 40 tRNA(Gly), cytoplasmic + 40 tRNA(Lys), cytoplasmic + 18 tRNA(Phe), cytoplasmic + 22 tRNA(Pro), cytoplasmic + 33 tRNA(Ser), cytoplasmic + 21 tRNA(Thr), cytoplasmic + 20 tRNA(Asp), cytoplasmic + KLMA 20105 peptide + 21 s_1583 + 36 s_1591  (cytoplasm)

14932. r_KLMA_20110_peptide_translation
   1555 ATP + 3110 H2O + 1555 GTP + 46 Val-tRNA(Val) + 55 Ile-tRNA(Ile) + 89 Leu-tRNA(Leu) + Trp-tRNA(Trp) + 14 Met-tRNA(Met) + 9 Cys-tRNA(Cys) + 13 His-tRNA(His) + 22 Tyr-tRNA(Tyr) + 37 Ala-tRNA(Ala) + 53 Asn-tRNA(Asn) + 36 Gln-tRNA(Gln) + 39 Gly-tRNA(Gly) + 53 Lys-tRNA(Lys) + 22 Phe-tRNA(Phe) + 33 Pro-tRNA(Pro) + 60 Ser-tRNA(Ser) + 37 Thr-tRNA(Thr) + 51 Asp-tRNA(Asp) + 42 s_0428 + 65 s_0748 → 3110 H+ + 1555 ADP + 3110 phosphate + 1555 GDP + 46 tRNA(Val), cytoplasmic + 55 tRNA(Ile), cytoplasmic + 89 tRNA(Leu), cytoplasmic + tRNA(Trp), cytoplasmic + 14 tRNA(Met), cytoplasmic + 9 tRNA(Cys), cytoplasmic + 13 tRNA(His), cytoplasmic + 22 tRNA(Tyr), cytoplasmic + 37 tRNA(Ala), cytoplasmic + 53 tRNA(Asn), cytoplasmic + 36 tRNA(Gln), cytoplasmic + 39 tRNA(Gly), cytoplasmic + 53 tRNA(Lys), cytoplasmic + 22 tRNA(Phe), cytoplasmic + 33 tRNA(Pro), cytoplasmic + 60 tRNA(Ser), cytoplasmic + 37 tRNA(Thr), cytoplasmic + 51 tRNA(Asp), cytoplasmic + KLMA 20110 peptide + 42 s_1583 + 65 s_1591  (cytoplasm)

14933. r_KLMA_20114_peptide_translation
   923 ATP + 1846 H2O + 923 GTP + 37 Val-tRNA(Val) + 31 Ile-tRNA(Ile) + 45 Leu-tRNA(Leu) + 5 Trp-tRNA(Trp) + 9 Met-tRNA(Met) + 2 Cys-tRNA(Cys) + 14 His-tRNA(His) + 24 Tyr-tRNA(Tyr) + 29 Ala-tRNA(Ala) + 21 Asn-tRNA(Asn) + 15 Gln-tRNA(Gln) + 19 Gly-tRNA(Gly) + 28 Lys-tRNA(Lys) + 23 Phe-tRNA(Phe) + 22 Pro-tRNA(Pro) + 43 Ser-tRNA(Ser) + 31 Thr-tRNA(Thr) + 23 Asp-tRNA(Asp) + 12 s_0428 + 28 s_0748 → 1846 H+ + 923 ADP + 1846 phosphate + 923 GDP + 37 tRNA(Val), cytoplasmic + 31 tRNA(Ile), cytoplasmic + 45 tRNA(Leu), cytoplasmic + 5 tRNA(Trp), cytoplasmic + 9 tRNA(Met), cytoplasmic + 2 tRNA(Cys), cytoplasmic + 14 tRNA(His), cytoplasmic + 24 tRNA(Tyr), cytoplasmic + 29 tRNA(Ala), cytoplasmic + 21 tRNA(Asn), cytoplasmic + 15 tRNA(Gln), cytoplasmic + 19 tRNA(Gly), cytoplasmic + 28 tRNA(Lys), cytoplasmic + 23 tRNA(Phe), cytoplasmic + 22 tRNA(Pro), cytoplasmic + 43 tRNA(Ser), cytoplasmic + 31 tRNA(Thr), cytoplasmic + 23 tRNA(Asp), cytoplasmic + KLMA 20114 peptide + 12 s_1583 + 28 s_1591  (cytoplasm)